One subsystem of bin_196 (David-Lee86/min-com-choc), a genome-scale metabolic model of an organism or community that the file does not name: 3 reactions and 7 genes.

1. NAD(P)+-independent quinate dehydrogenase
   L-quinate + a quinone → 3-dehydroquinate + a quinol  (cytosol)
   Genes: (bin_196_contig80_10199_10411_-) or (bin_196_contig80_8524_9030_-) or (bin_196_contig80_9050_9475_-) or (bin_196_contig80_10517_11005_-) or (bin_196_contig80_9814_10173_-) or (bin_196_contig80_9465_9824_-)

2. 3-Dehydroquinate hydro-lyase
   3-dehydroquinate → H2O + 3-dehydroshikimate  (cytosol)
   Genes: bin_196_contig104_12772_13392_-

3. 3-Dehydroshikimate hydro-lyase
   3-dehydroshikimate → protocatechuate + H2O  (cytosol)

Subsystem: quinate degradation I